Path2Models BMID000000142427: Sesquiterpenoid and triterpenoid biosynthesis
Organism: Azotobacter vinelandii CA
4 reactions and 2 genes.
The model assigns no subsystems; reactions are grouped by the KEGG pathway of their KEGG reaction, so a group may be only a fragment of its pathway. Arrows are two-way because the pipeline did not curate directions.

1. farnesyl-diphosphate:farnesyl-diphosphate farnesyltransferase, EC 2.5.1.-, 2.5.1.103, 2.5.1.21, 2.5.1.96
   2 Farnesyl diphosphate <-> diphosphate(3-) + presqualene diphosphate  (intracellular)
   Genes: AvCA_20770

2. presqualene-diphosphate diphosphate-lyase (reducing, squalene-forming), EC 1.3.1.-, 1.3.1.96, 2.5.1.21
   H(+) + presqualene diphosphate + NADPH <-> diphosphate(3-) + squalene + NADP(+)  (intracellular)
   Genes: AvCA_20770

3. squalene mutase (cyclizing), EC 5.4.99.17
   squalene <-> hop-22(29)-ene  (intracellular)
   Genes: AvCA_20760

4. squalene mutase (cyclizing), EC 4.2.1.129, 5.4.99.17
   H2O + squalene <-> hopan-22-ol  (intracellular)
   Genes: AvCA_20760

Genes: AvCA_20770, AvCA_20760